A KEGG organism pathway
Organism: Bacillus caldolyticus (Prokaryotes > Bacteria > Bacilli > Geobacillus)
Derived from the reference map by orthology, which does not show that the pathway is active here.

## Reaction sequence 1
(1) Acetyl-[acyl-carrier protein] + Malonyl-[acyl-carrier protein] => Acetoacetyl-[acp]. Acetyl-[acyl-carrier protein] + Malonyl-[acyl-carrier protein] <=> Acetoacetyl-[acp] + CO2 + Acyl-carrier protein (R04355, EC 2.3.1.179). Catalysed by 3-oxoacyl-[acyl-carrier-protein] synthase II: fabF (CWI35_06170).
(2) Acetoacetyl-[acp] => (3R)-3-Hydroxybutanoyl-[acyl-carrier protein]. (3R)-3-Hydroxybutanoyl-[acyl-carrier protein] + NADP+ <=> Acetoacetyl-[acp] + NADPH + H+ (R04533, EC 1.1.1.100). Catalysed by 3-oxoacyl-[acyl-carrier protein] reductase: CWI35_01695, CWI35_01820, fabG (CWI35_03790), CWI35_04315, CWI35_05095, CWI35_14355, fabG (CWI35_14435).
(3) (3R)-3-Hydroxybutanoyl-[acyl-carrier protein] => But-2-enoyl-[acyl-carrier protein]. (3R)-3-Hydroxybutanoyl-[acyl-carrier protein] <=> But-2-enoyl-[acyl-carrier protein] + H2O (R04428, EC 4.2.1.59). Catalysed by 3-hydroxyacyl-[acyl-carrier-protein] dehydratase: fabZ (CWI35_11425).
(4) But-2-enoyl-[acyl-carrier protein] => Butyryl-[acp]. Butyryl-[acp] + NAD+ <=> But-2-enoyl-[acyl-carrier protein] + NADH + H+ (R04429, EC 1.3.1.9). Catalysed by enoyl-[acyl-carrier protein] reductase I: CWI35_06025; enoyl-[acyl-carrier protein] reductase II: CWI35_00260. Alternatively: Butyryl-[acp] + NADP+ <=> But-2-enoyl-[acyl-carrier protein] + NADPH + H+ (R04430, EC 1.3.1.10, 1.3.1.104). Catalysed by enoyl-[acyl-carrier protein] reductase I: CWI35_06025; enoyl-[acyl-carrier protein] reductase III: CWI35_07755.
(5) Butyryl-[acp] + Malonyl-[acyl-carrier protein] => 3-Oxohexanoyl-[acp]. Butyryl-[acp] + Malonyl-[acyl-carrier protein] <=> 3-Oxohexanoyl-[acp] + CO2 + Acyl-carrier protein (R04952, EC 2.3.1.179). Catalysed by 3-oxoacyl-[acyl-carrier-protein] synthase II: fabF.
(6) 3-Oxohexanoyl-[acp] => (3R)-3-Hydroxyhexanoyl-[acyl-carrier protein]. (3R)-3-Hydroxyhexanoyl-[acyl-carrier protein] + NADP+ <=> 3-Oxohexanoyl-[acp] + NADPH + H+ (R04953, EC 1.1.1.100). Catalysed by 3-oxoacyl-[acyl-carrier protein] reductase: CWI35_01695, CWI35_01820, fabG, CWI35_04315, CWI35_05095, CWI35_14355.
(7) (3R)-3-Hydroxyhexanoyl-[acyl-carrier protein] => trans-Hex-2-enoyl-[acp]. (3R)-3-Hydroxyhexanoyl-[acyl-carrier protein] <=> trans-Hex-2-enoyl-[acp] + H2O (R04954, EC 4.2.1.59). Catalysed by 3-hydroxyacyl-[acyl-carrier-protein] dehydratase: fabZ.
(8) trans-Hex-2-enoyl-[acp] => Hexanoyl-[acp]. Hexanoyl-[acp] + NAD+ <=> trans-Hex-2-enoyl-[acp] + NADH + H+ (R04955, EC 1.3.1.9). Catalysed by enoyl-[acyl-carrier protein] reductase I: CWI35_06025; enoyl-[acyl-carrier protein] reductase II: CWI35_00260. Alternatively: Hexanoyl-[acp] + NADP+ <=> trans-Hex-2-enoyl-[acp] + NADPH + H+ (R04956, EC 1.3.1.10, 1.3.1.104). Catalysed by enoyl-[acyl-carrier protein] reductase I: CWI35_06025; enoyl-[acyl-carrier protein] reductase III: CWI35_07755.
(9) Hexanoyl-[acp] + Malonyl-[acyl-carrier protein] => 3-Oxooctanoyl-[acp]. Hexanoyl-[acp] + Malonyl-[acyl-carrier protein] <=> 3-Oxooctanoyl-[acp] + CO2 + Acyl-carrier protein (R04957, EC 2.3.1.179). Catalysed by 3-oxoacyl-[acyl-carrier-protein] synthase II: fabF.
(10) 3-Oxooctanoyl-[acp] => (3R)-3-Hydroxyoctanoyl-[acyl-carrier protein]. (3R)-3-Hydroxyoctanoyl-[acyl-carrier protein] + NADP+ <=> 3-Oxooctanoyl-[acp] + NADPH + H+ (R04536, EC 1.1.1.100). Catalysed by 3-oxoacyl-[acyl-carrier protein] reductase: CWI35_01695, CWI35_01820, fabG, CWI35_04315, CWI35_05095, CWI35_14355.
(11) (3R)-3-Hydroxyoctanoyl-[acyl-carrier protein] => trans-Oct-2-enoyl-[acp]. (3R)-3-Hydroxyoctanoyl-[acyl-carrier protein] <=> trans-Oct-2-enoyl-[acp] + H2O (R04537, EC 4.2.1.59). Catalysed by 3-hydroxyacyl-[acyl-carrier-protein] dehydratase: fabZ.
(12) trans-Oct-2-enoyl-[acp] => Octanoyl-[acp]. Octanoyl-[acp] + NAD+ <=> trans-Oct-2-enoyl-[acp] + NADH + H+ (R04958, EC 1.3.1.9). Catalysed by enoyl-[acyl-carrier protein] reductase I: CWI35_06025; enoyl-[acyl-carrier protein] reductase II: CWI35_00260. Alternatively: Octanoyl-[acp] + NADP+ <=> trans-Oct-2-enoyl-[acp] + NADPH + H+ (R04959, EC 1.3.1.10, 1.3.1.104). Catalysed by enoyl-[acyl-carrier protein] reductase I: CWI35_06025; enoyl-[acyl-carrier protein] reductase III: CWI35_07755.
(13) Octanoyl-[acp] + Malonyl-[acyl-carrier protein] => 3-Oxodecanoyl-[acp]. Octanoyl-[acp] + Malonyl-[acyl-carrier protein] <=> 3-Oxodecanoyl-[acp] + CO2 + Acyl-carrier protein (R04960, EC 2.3.1.179). Catalysed by 3-oxoacyl-[acyl-carrier-protein] synthase II: fabF.
(14) 3-Oxodecanoyl-[acp] => (3R)-3-Hydroxydecanoyl-[acyl-carrier protein]. (3R)-3-Hydroxydecanoyl-[acyl-carrier protein] + NADP+ <=> 3-Oxodecanoyl-[acp] + NADPH (R04534, EC 1.1.1.100). Catalysed by 3-oxoacyl-[acyl-carrier protein] reductase: CWI35_01695, CWI35_01820, fabG, CWI35_04315, CWI35_05095, CWI35_14355.
(15) (3R)-3-Hydroxydecanoyl-[acyl-carrier protein] => trans-Dec-2-enoyl-[acp]. (3R)-3-Hydroxydecanoyl-[acyl-carrier protein] <=> trans-Dec-2-enoyl-[acp] + H2O (R04535, EC 4.2.1.59). Catalysed by 3-hydroxyacyl-[acyl-carrier-protein] dehydratase: fabZ.
(16) trans-Dec-2-enoyl-[acp] => Decanoyl-[acp]. Decanoyl-[acp] + NAD+ <=> trans-Dec-2-enoyl-[acp] + NADH + H+ (R04961, EC 1.3.1.9). Catalysed by enoyl-[acyl-carrier protein] reductase I: CWI35_06025; enoyl-[acyl-carrier protein] reductase II: CWI35_00260. Alternatively: Decanoyl-[acp] + NADP+ <=> trans-Dec-2-enoyl-[acp] + NADPH + H+ (R04962, EC 1.3.1.10, 1.3.1.104). Catalysed by enoyl-[acyl-carrier protein] reductase I: CWI35_06025; enoyl-[acyl-carrier protein] reductase III: CWI35_07755.
(17) Decanoyl-[acp] + Malonyl-[acyl-carrier protein] => 3-Oxododecanoyl-[acp]. Decanoyl-[acp] + Malonyl-[acyl-carrier protein] <=> 3-Oxododecanoyl-[acp] + CO2 + Acyl-carrier protein (R04963, EC 2.3.1.179). Catalysed by 3-oxoacyl-[acyl-carrier-protein] synthase II: fabF.
(18) 3-Oxododecanoyl-[acp] => (3R)-3-Hydroxydodecanoyl-[acyl-carrier protein]. (3R)-3-Hydroxydodecanoyl-[acyl-carrier protein] + NADP+ <=> 3-Oxododecanoyl-[acp] + NADPH + H+ (R04964, EC 1.1.1.100). Catalysed by 3-oxoacyl-[acyl-carrier protein] reductase: CWI35_01695, CWI35_01820, fabG, CWI35_04315, CWI35_05095, CWI35_14355.
(19) (3R)-3-Hydroxydodecanoyl-[acyl-carrier protein] => trans-Dodec-2-enoyl-[acp]. (3R)-3-Hydroxydodecanoyl-[acyl-carrier protein] <=> trans-Dodec-2-enoyl-[acp] + H2O (R04965, EC 4.2.1.59). Catalysed by 3-hydroxyacyl-[acyl-carrier-protein] dehydratase: fabZ.
(20) trans-Dodec-2-enoyl-[acp] => Dodecanoyl-[acyl-carrier protein]. Dodecanoyl-[acyl-carrier protein] + NAD+ <=> trans-Dodec-2-enoyl-[acp] + NADH + H+ (R04724, EC 1.3.1.9). Catalysed by enoyl-[acyl-carrier protein] reductase I: CWI35_06025; enoyl-[acyl-carrier protein] reductase II: CWI35_00260. Alternatively: Dodecanoyl-[acyl-carrier protein] + NADP+ <=> trans-Dodec-2-enoyl-[acp] + NADPH + H+ (R04725, EC 1.3.1.10, 1.3.1.104). Catalysed by enoyl-[acyl-carrier protein] reductase I: CWI35_06025; enoyl-[acyl-carrier protein] reductase III: CWI35_07755.
(21) Dodecanoyl-[acyl-carrier protein] + Malonyl-[acyl-carrier protein] => 3-Oxotetradecanoyl-[acp]. Dodecanoyl-[acyl-carrier protein] + Malonyl-[acyl-carrier protein] <=> 3-Oxotetradecanoyl-[acp] + CO2 + Acyl-carrier protein (R04726, EC 2.3.1.179). Catalysed by 3-oxoacyl-[acyl-carrier-protein] synthase II: fabF.
(22) 3-Oxotetradecanoyl-[acp] => (3R)-3-Hydroxytetradecanoyl-[acyl-carrier protein]. (3R)-3-Hydroxytetradecanoyl-[acyl-carrier protein] + NADP+ <=> 3-Oxotetradecanoyl-[acp] + NADPH + H+ (R04566, EC 1.1.1.100). Catalysed by 3-oxoacyl-[acyl-carrier protein] reductase: CWI35_01695, CWI35_01820, fabG, CWI35_04315, CWI35_05095, CWI35_14355.
(23) (3R)-3-Hydroxytetradecanoyl-[acyl-carrier protein] => trans-Tetradec-2-enoyl-[acp]. (3R)-3-Hydroxytetradecanoyl-[acyl-carrier protein] <=> trans-Tetradec-2-enoyl-[acp] + H2O (R04568, EC 4.2.1.59). Catalysed by 3-hydroxyacyl-[acyl-carrier-protein] dehydratase: fabZ.
(24) trans-Tetradec-2-enoyl-[acp] => Tetradecanoyl-[acp]. Tetradecanoyl-[acp] + NAD+ <=> trans-Tetradec-2-enoyl-[acp] + NADH + H+ (R04966, EC 1.3.1.9). Catalysed by enoyl-[acyl-carrier protein] reductase I: CWI35_06025; enoyl-[acyl-carrier protein] reductase II: CWI35_00260. Alternatively: Tetradecanoyl-[acp] + NADP+ <=> trans-Tetradec-2-enoyl-[acp] + NADPH + H+ (R04967, EC 1.3.1.10, 1.3.1.104). Catalysed by enoyl-[acyl-carrier protein] reductase I: CWI35_06025; enoyl-[acyl-carrier protein] reductase III: CWI35_07755.
(25) Tetradecanoyl-[acp] + Malonyl-[acyl-carrier protein] => 3-Oxohexadecanoyl-[acp]. Tetradecanoyl-[acp] + Malonyl-[acyl-carrier protein] <=> 3-Oxohexadecanoyl-[acp] + CO2 + Acyl-carrier protein (R04968, EC 2.3.1.179). Catalysed by 3-oxoacyl-[acyl-carrier-protein] synthase II: fabF.
(26) 3-Oxohexadecanoyl-[acp] => (3R)-3-Hydroxypalmitoyl-[acyl-carrier protein]. (3R)-3-Hydroxypalmitoyl-[acyl-carrier protein] + NADP+ <=> 3-Oxohexadecanoyl-[acp] + NADPH + H+ (R04543, EC 1.1.1.100). Catalysed by 3-oxoacyl-[acyl-carrier protein] reductase: CWI35_01695, CWI35_01820, fabG, CWI35_04315, CWI35_05095, CWI35_14355.
(27) (3R)-3-Hydroxypalmitoyl-[acyl-carrier protein] => trans-Hexadec-2-enoyl-[acp]. (3R)-3-Hydroxypalmitoyl-[acyl-carrier protein] <=> trans-Hexadec-2-enoyl-[acp] + H2O (R04544, EC 4.2.1.59). Catalysed by 3-hydroxyacyl-[acyl-carrier-protein] dehydratase: fabZ.
(28) trans-Hexadec-2-enoyl-[acp] => Hexadecanoyl-[acp]. Hexadecanoyl-[acp] + NAD+ <=> trans-Hexadec-2-enoyl-[acp] + NADH + H+ (R04969, EC 1.3.1.9). Catalysed by enoyl-[acyl-carrier protein] reductase I: CWI35_06025; enoyl-[acyl-carrier protein] reductase II: CWI35_00260. Alternatively: Hexadecanoyl-[acp] + NADP+ <=> trans-Hexadec-2-enoyl-[acp] + NADPH + H+ (R04970, EC 1.3.1.10, 1.3.1.104). Catalysed by enoyl-[acyl-carrier protein] reductase I: CWI35_06025; enoyl-[acyl-carrier protein] reductase III: CWI35_07755.

## Reaction sequence 2
(1) Palmitoyl-CoA => trans-Hexadec-2-enoyl-CoA. Palmitoyl-CoA + FAD <=> trans-Hexadec-2-enoyl-CoA + FADH2 (R01279, EC 1.3.8.7). Catalysed by acyl-CoA dehydrogenase: CWI35_01825, CWI35_03640, CWI35_05085, CWI35_14345.
(2) trans-Hexadec-2-enoyl-CoA <=> (S)-3-Hydroxyhexadecanoyl-CoA. (S)-3-Hydroxyhexadecanoyl-CoA <=> trans-Hexadec-2-enoyl-CoA + H2O (R04738, EC 4.2.1.17). Catalysed by enoyl-CoA hydratase: CWI35_00225; enoyl-CoA hydratase: CWI35_14780.
(3) (S)-3-Hydroxyhexadecanoyl-CoA <=> 3-Oxopalmitoyl-CoA. (S)-3-Hydroxyhexadecanoyl-CoA + NAD+ <=> 3-Oxopalmitoyl-CoA + NADH + H+ (R04737, EC 1.1.1.35). Catalysed by 3-hydroxyacyl-CoA dehydrogenase: CWI35_12965.
(4) 3-Oxopalmitoyl-CoA <=> Tetradecanoyl-CoA + Acetyl-CoA. Tetradecanoyl-CoA + Acetyl-CoA <=> CoA + 3-Oxopalmitoyl-CoA (R03991, EC 2.3.1.16). Catalysed by acetyl-CoA acyltransferase: CWI35_03620, CWI35_12970, CWI35_14360.
(5) Tetradecanoyl-CoA => trans-Tetradec-2-enoyl-CoA. Tetradecanoyl-CoA + FAD <=> trans-Tetradec-2-enoyl-CoA + FADH2 (R03990, EC 1.3.8.7). Catalysed by acyl-CoA dehydrogenase: CWI35_01825, CWI35_03640, CWI35_05085, CWI35_14345.
(6) trans-Tetradec-2-enoyl-CoA <=> (S)-3-Hydroxytetradecanoyl-CoA. (S)-3-Hydroxytetradecanoyl-CoA <=> trans-Tetradec-2-enoyl-CoA + H2O (R04740, EC 4.2.1.17). Catalysed by enoyl-CoA hydratase: CWI35_00225; enoyl-CoA hydratase: CWI35_14780.
(7) (S)-3-Hydroxytetradecanoyl-CoA <=> 3-Oxotetradecanoyl-CoA. (S)-3-Hydroxytetradecanoyl-CoA + NAD+ <=> 3-Oxotetradecanoyl-CoA + NADH (R04739, EC 1.1.1.35). Catalysed by 3-hydroxyacyl-CoA dehydrogenase: CWI35_12965.
(8) 3-Oxotetradecanoyl-CoA <=> Lauroyl-CoA + Acetyl-CoA. Lauroyl-CoA + Acetyl-CoA <=> CoA + 3-Oxotetradecanoyl-CoA (R03858, EC 2.3.1.16). Catalysed by acetyl-CoA acyltransferase: CWI35_03620, CWI35_12970, CWI35_14360.
(9) Lauroyl-CoA => 2-trans-Dodecenoyl-CoA. Lauroyl-CoA + FAD <=> 2-trans-Dodecenoyl-CoA + FADH2 (R03857, EC 1.3.8.7). Catalysed by acyl-CoA dehydrogenase: CWI35_01825, CWI35_03640, CWI35_05085, CWI35_14345.
(10) 2-trans-Dodecenoyl-CoA <=> (S)-3-Hydroxydodecanoyl-CoA. (S)-3-Hydroxydodecanoyl-CoA <=> 2-trans-Dodecenoyl-CoA + H2O (R04170, EC 4.2.1.17). Catalysed by enoyl-CoA hydratase: CWI35_00225; enoyl-CoA hydratase: CWI35_14780.
(11) (S)-3-Hydroxydodecanoyl-CoA <=> 3-Oxododecanoyl-CoA. (S)-3-Hydroxydodecanoyl-CoA + NAD+ <=> 3-Oxododecanoyl-CoA + NADH + H+ (R04741, EC 1.1.1.35). Catalysed by 3-hydroxyacyl-CoA dehydrogenase: CWI35_12965.
(12) 3-Oxododecanoyl-CoA <=> Decanoyl-CoA + Acetyl-CoA. Decanoyl-CoA + Acetyl-CoA <=> CoA + 3-Oxododecanoyl-CoA (R04742, EC 2.3.1.16). Catalysed by acetyl-CoA acyltransferase: CWI35_03620, CWI35_12970, CWI35_14360.
(13) Decanoyl-CoA => trans-Dec-2-enoyl-CoA. Decanoyl-CoA + FAD <=> trans-Dec-2-enoyl-CoA + FADH2 (R04754, EC 1.3.8.7). Catalysed by acyl-CoA dehydrogenase: CWI35_01825, CWI35_03640, CWI35_05085, CWI35_14345.
(14) trans-Dec-2-enoyl-CoA <=> (S)-Hydroxydecanoyl-CoA. (S)-Hydroxydecanoyl-CoA <=> trans-Dec-2-enoyl-CoA + H2O (R04744, EC 4.2.1.17). Catalysed by enoyl-CoA hydratase: CWI35_00225; enoyl-CoA hydratase: CWI35_14780.
(15) (S)-Hydroxydecanoyl-CoA <=> 3-Oxodecanoyl-CoA. (S)-Hydroxydecanoyl-CoA + NAD+ <=> 3-Oxodecanoyl-CoA + NADH + H+ (R04743, EC 1.1.1.35). Catalysed by 3-hydroxyacyl-CoA dehydrogenase: CWI35_12965.
(16) 3-Oxodecanoyl-CoA <=> Octanoyl-CoA + Acetyl-CoA. Octanoyl-CoA + Acetyl-CoA <=> CoA + 3-Oxodecanoyl-CoA (R03778, EC 2.3.1.16). Catalysed by acetyl-CoA acyltransferase: CWI35_03620, CWI35_12970, CWI35_14360.
(17) Octanoyl-CoA => trans-Oct-2-enoyl-CoA. Octanoyl-CoA + FAD <=> trans-Oct-2-enoyl-CoA + FADH2 (R03777, EC 1.3.8.7). Catalysed by acyl-CoA dehydrogenase: CWI35_01825, CWI35_03640, CWI35_05085, CWI35_14345.
(18) trans-Oct-2-enoyl-CoA <=> (S)-3-Hydroxyoctanoyl-CoA. (S)-3-Hydroxyoctanoyl-CoA <=> trans-Oct-2-enoyl-CoA + H2O (R04746, EC 4.2.1.17). Catalysed by enoyl-CoA hydratase: CWI35_00225; enoyl-CoA hydratase: CWI35_14780.
(19) (S)-3-Hydroxyoctanoyl-CoA <=> 3-Oxooctanoyl-CoA. (S)-3-Hydroxyoctanoyl-CoA + NAD+ <=> 3-Oxooctanoyl-CoA + NADH + H+ (R04745, EC 1.1.1.35). Catalysed by 3-hydroxyacyl-CoA dehydrogenase: CWI35_12965.
(20) 3-Oxooctanoyl-CoA <=> Hexanoyl-CoA + Acetyl-CoA. Hexanoyl-CoA + Acetyl-CoA <=> CoA + 3-Oxooctanoyl-CoA (R04747, EC 2.3.1.16). Catalysed by acetyl-CoA acyltransferase: CWI35_03620, CWI35_12970, CWI35_14360.
(21) Hexanoyl-CoA => trans-Hex-2-enoyl-CoA. Hexanoyl-CoA + FAD <=> trans-Hex-2-enoyl-CoA + FADH2 (R04751, EC 1.3.8.1, 1.3.8.7). Catalysed by butyryl-CoA dehydrogenase: CWI35_11065; acyl-CoA dehydrogenase: CWI35_01825, CWI35_03640, CWI35_05085, CWI35_14345.
(22) trans-Hex-2-enoyl-CoA <=> (S)-Hydroxyhexanoyl-CoA. (S)-Hydroxyhexanoyl-CoA <=> trans-Hex-2-enoyl-CoA + H2O (R04749, EC 4.2.1.17). Catalysed by enoyl-CoA hydratase: CWI35_00225.
(23) (S)-Hydroxyhexanoyl-CoA <=> 3-Oxohexanoyl-CoA. (S)-Hydroxyhexanoyl-CoA + NAD+ <=> 3-Oxohexanoyl-CoA + NADH + H+ (R04748, EC 1.1.1.35). Catalysed by 3-hydroxyacyl-CoA dehydrogenase: CWI35_12965.
(24) 3-Oxohexanoyl-CoA <=> Butanoyl-CoA + Acetyl-CoA. Acetyl-CoA + Butanoyl-CoA <=> CoA + 3-Oxohexanoyl-CoA (R01177, EC 2.3.1.16, 2.3.1.9). Catalysed by acetyl-CoA C-acetyltransferase: CWI35_01805, CWI35_11045; acetyl-CoA acyltransferase: CWI35_03620, CWI35_12970, CWI35_14360.
(25) Butanoyl-CoA <=> Crotonoyl-CoA. Butanoyl-CoA + FAD <=> FADH2 + Crotonoyl-CoA (R01175, EC 1.3.8.1, 1.3.8.7). Catalysed by butyryl-CoA dehydrogenase: CWI35_11065; acyl-CoA dehydrogenase: CWI35_01825, CWI35_03640, CWI35_05085, CWI35_14345.
(26) Crotonoyl-CoA <=> (S)-3-Hydroxybutanoyl-CoA. (S)-3-Hydroxybutanoyl-CoA <=> Crotonoyl-CoA + H2O (R03026, EC 4.2.1.17). Catalysed by enoyl-CoA hydratase: CWI35_00225; enoyl-CoA hydratase: CWI35_14780.
(27) (S)-3-Hydroxybutanoyl-CoA <=> Acetoacetyl-CoA. (S)-3-Hydroxybutanoyl-CoA + NAD+ <=> Acetoacetyl-CoA + NADH + H+ (R01975, EC 1.1.1.35). Catalysed by 3-hydroxyacyl-CoA dehydrogenase: CWI35_12965.
(28) Acetoacetyl-CoA <=> Acetyl-CoA. 2 Acetyl-CoA <=> CoA + Acetoacetyl-CoA (R00238, EC 2.3.1.16, 2.3.1.9). Catalysed by acetyl-CoA C-acetyltransferase: CWI35_01805, CWI35_11045; acetyl-CoA acyltransferase: CWI35_03620, CWI35_12970, CWI35_14360.

## Reaction sequence 3 (genes listed for only part of it)
(1) Acetyl-CoA => Malonyl-CoA. ATP + Acetyl-CoA + HCO3- <=> ADP + Orthophosphate + Malonyl-CoA (R00742, EC 6.4.1.2). Catalysed by acetyl-CoA carboxylase, biotin carboxylase subunit: accC (CWI35_02140), accC (CWI35_16420); acetyl-CoA carboxylase carboxyl transferase subunit alpha: CWI35_14495; acetyl-CoA carboxylase carboxyl transferase subunit beta: CWI35_14490; acetyl-CoA carboxylase biotin carboxyl carrier protein: CWI35_02135, accB (CWI35_16415).
(2) Malonyl-CoA => Malonyl-[acyl-carrier protein]. Malonyl-CoA + Acyl-carrier protein <=> CoA + Malonyl-[acyl-carrier protein] (R01626, EC 2.3.1.39). Catalysed by [acyl-carrier-protein] S-malonyltransferase: fabD (CWI35_04320).
(3) From the substrate of step 1: Acetyl-CoA => Acetyl-[acyl-carrier protein]. Reaction R01624. No gene is listed for this step.
(4) Acetyl-[acyl-carrier protein] + Malonyl-[acyl-carrier protein] => Acetoacetyl-[acp]. Reaction R04355 (fabF), as in step 1 of reaction sequence 1.
Alternative to steps 3-4: Acetyl-CoA + Malonyl-[acyl-carrier protein] => Acetoacetyl-[acp]. Acetyl-CoA + Malonyl-[acyl-carrier protein] <=> Acetoacetyl-[acp] + CoA + CO2 (R10707, EC 2.3.1.180). Catalysed by 3-oxoacyl-[acyl-carrier-protein] synthase III: CWI35_06175.

## Further reactions
Hexadecanoic acid => Palmitoyl-CoA. ATP + Hexadecanoic acid + CoA <=> AMP + Palmitoyl-CoA + Diphosphate (R01280, EC 6.2.1.3). Catalysed by long-chain-fatty-acid---CoA ligase: CWI35_02800, CWI35_05075, CWI35_06825, CWI35_14335, CWI35_14770, CWI35_17770.
Hexadecanoyl-[acp] => 3-Oxostearoyl-[acp]. Hexadecanoyl-[acp] + Malonyl-[acyl-carrier protein] <=> 3-Oxostearoyl-[acp] + Acyl-carrier protein + CO2 (R07762, EC 2.3.1.179). Catalysed by 3-oxoacyl-[acyl-carrier-protein] synthase II: fabF.
3-Oxostearoyl-[acp] => (3R)-3-Hydroxyoctadecanoyl-[acyl-carrier protein]. 3-Oxostearoyl-[acp] + NADPH + H+ <=> (3R)-3-Hydroxyoctadecanoyl-[acyl-carrier protein] + NADP+ (R07763, EC 1.1.1.100). Catalysed by 3-oxoacyl-[acyl-carrier protein] reductase: CWI35_01695, CWI35_01820, fabG, CWI35_04315, CWI35_05095, CWI35_14355.
(3R)-3-Hydroxyoctadecanoyl-[acyl-carrier protein] => (2E)-Octadecenoyl-[acp]. (3R)-3-Hydroxyoctadecanoyl-[acyl-carrier protein] <=> (2E)-Octadecenoyl-[acp] + H2O (R07764, EC 2.3.1.-, 4.2.1.-). Catalysed by 3-hydroxyacyl-[acyl-carrier-protein] dehydratase: fabZ.
(2E)-Octadecenoyl-[acp] => Octadecanoyl-[acyl-carrier protein]. (2E)-Octadecenoyl-[acp] + NADH + H+ <=> Octadecanoyl-[acyl-carrier protein] + NAD+ (R07765, EC 1.3.1.9). Catalysed by enoyl-[acyl-carrier protein] reductase I: CWI35_06025; enoyl-[acyl-carrier protein] reductase II: CWI35_00260.

The pathway described above: Fatty acid metabolism - Bacillus caldolyticus
KEGG pathway bcal01212
Class: Pathway map

## Modules complete in this genome
beta-Oxidation, acyl-CoA synthesis (M00086)
Fatty acid biosynthesis, initiation (M00082)
Fatty acid biosynthesis, elongation (M00083)
beta-Oxidation (M00087)
